Murein Recycling in Levilactobacillus brevis
Subsystem of Lactobacillus brevis (jmcamza/biotech-strains-gems), a genome-scale metabolic model of Levilactobacillus brevis. It holds 5 reactions and 2 genes.
The model file names no subsystems; reactions are grouped by the subsystem or pathway that their identifiers have in BiGG, VMH, KEGG or MetaCyc, so a group may be only a fragment of its pathway.

- D-Alanyl-D-alanine + H2O → 2 D-Alanine in the cytosol. D-alanine-D-alanine dipeptidase (EC 3.4.13.22), encoded by WP_065200935.1.
- H2O + Two disacharide linked murein units, pentapeptide corsslinked tripeptide (A2pm->A2pm) (middle of chain) → Two linked disacharide pentapeptide and tripeptide murein units (uncrosslinked, middle of chain) in the periplasm. Murein L,D-endopeptidase (murein5px3p) (periplasm), encoded by WP_065201283.1.
- Two linked disacharide tetrapeptide and tripeptide murein units (uncrosslinked, middle of chain) → N-Acetyl-D-glucosamine(anhydrous)N-Acetylmuramyl-tripeptide + N-Acetyl-D-glucosamine(anhydrous)N-Acetylmuramyl-tetrapeptide in the periplasm. Murein lytic transglycosylase (murein4p3p) (periplasm), no gene assigned.
- N-Acetyl-D-glucosamine(anhydrous)N-Acetylmuramyl-tripeptide + H2O → L-alanine-D-glutamate-meso-2,6-diaminoheptanedioate + N-Acetyl-D-glucosamine(anhydrous)N-Acetylmuramic acid in the periplasm. N-Acetyl-D-glucosamine(anhydrous)N-Acetylmuramyl-tripeptide amidase (periplasm), no gene assigned.
- N-Acetyl-D-glucosamine(anhydrous)N-Acetylmuramyl-tetrapeptide + H2O → L-alanine-D-glutamate-meso-2,6-diaminoheptanedioate-D-alanine + N-Acetyl-D-glucosamine(anhydrous)N-Acetylmuramic acid in the periplasm. N-Acetyl-D-glucosamine(anhydrous)N-Acetylmuramyl-tetrapeptide amidase (periplasm), no gene assigned.